# Aminobenzoate degradation - Rhodopseudomonas sp. P1
KEGG pathway rhoe00627
Organism: Rhodopseudomonas sp. P1 (Prokaryotes > Bacteria > Alphaproteobacteria > Rhodopseudomonas)
Genes are placed on KEGG's reference pathway by orthology. The organism may not use every step.
Only part of this genome's gene assignments is listed here.
Class: Metabolism > Xenobiotics biodegradation and metabolism

Reactions:
* 4-Hydroxybenzoyl-CoA => Benzoyl-CoA. 4-Hydroxybenzoyl-CoA + Reduced ferredoxin <=> Benzoyl-CoA + Oxidized ferredoxin + H2O (R05316, EC 1.1.7.1). Catalysed by 4-hydroxybenzoyl-CoA reductase subunit gamma: hcrC (LRC39_03450); 4-hydroxybenzoyl-CoA reductase subunit alpha: hcrA (LRC39_03455).
* 3,4-Dihydroxybenzoate => 4-Carboxy-2-hydroxymuconate semialdehyde. 3,4-Dihydroxybenzoate + Oxygen <=> 4-Carboxy-2-hydroxymuconate semialdehyde (R01632, EC 1.13.11.8). Catalysed by protocatechuate 4,5-dioxygenase, beta chain: LRC39_23840.
* 4-Hydroxyphenylglyoxylate => 4-Hydroxybenzaldehyde. 4-Hydroxyphenylglyoxylate <=> 4-Hydroxybenzaldehyde + CO2 (R02672, EC 4.1.1.7). Catalysed by benzoylformate decarboxylase: mdlC (LRC39_07990).
* alpha-Oxo-benzeneacetic acid => Benzaldehyde. alpha-Oxo-benzeneacetic acid <=> Benzaldehyde + CO2 (R01764, EC 4.1.1.7). Catalysed by benzoylformate decarboxylase: mdlC.
* Benzonitrile => Benzamide. Benzonitrile + H2O <=> Benzamide (R05596, EC 4.2.1.84). Catalysed by nitrile hydratase subunit alpha: nthA (LRC39_14110); nitrile hydratase subunit beta: nthB (LRC39_14115).
* Benzamide => Benzoate. Benzamide + H2O <=> Benzoate + Ammonia (R05590, EC 3.5.1.4). Catalysed by amidase: LRC39_08510.
* 3-O-Methylgallate => 2-Pyrone-4,6-dicarboxylate. 3-O-Methylgallate + Oxygen <=> 2-Pyrone-4,6-dicarboxylate + Methanol (R04280, EC 1.13.11.8). Catalysed by protocatechuate 4,5-dioxygenase, beta chain: LRC39_23840.
* Gallate => (1E)-4-Oxobut-1-ene-1,2,4-tricarboxylate. Gallate + Oxygen <=> (1E)-4-Oxobut-1-ene-1,2,4-tricarboxylate (R09565, EC 1.13.11.8). Catalysed by protocatechuate 4,5-dioxygenase, beta chain: LRC39_23840.
* 3-O-Methylgallate => 4-Carboxy-2-hydroxy-6-methoxy-6-oxohexa-2,4-dienoate. 3-O-Methylgallate + Oxygen <=> 4-Carboxy-2-hydroxy-6-methoxy-6-oxohexa-2,4-dienoate (R09272, EC 1.13.11.8). Catalysed by protocatechuate 4,5-dioxygenase, beta chain: LRC39_23840.
